Cell Envelope Biosynthesis in an organism or community that the file does not name
Subsystem of ModelinRefCondition_glu5sa_c (bgoli/cbmpy-dev), a genome-scale metabolic model of an organism or community that the file does not name. It holds 70 reactions.
The model file names no subsystems; reactions are grouped by the subsystem or pathway that their identifiers have in BiGG, VMH, KEGG or MetaCyc, so a group may be only a fragment of its pathway.

- L-Glutamine + D-Fructose 6-phosphate → L-Glutamate + D-Glucosamine 6-phosphate in the cytosol. glutamine-fructose-6-phosphate transaminase (EC 2.6.1.16), no gene assigned.
- D-Glucosamine 1-phosphate ⇌ D-Glucosamine 6-phosphate in the cytosol. phosphoglucosamine mutase (EC 5.4.2.10), no gene assigned.
- D-Glutamate ⇌ L-Glutamate in the cytosol. glutamate racemase (EC 5.1.1.3), no gene assigned.
- H+ + NADPH + Acetoacetyl-ACP ⇌ (3R)-3-Hydroxyacyl-[acyl-carrier protein] + NADP+ in the cytosol. 3-oxoacyl-[acyl-carrier-protein] reductase (n-C4_0) (EC 1.1.1.100), no gene assigned.
- (3R)-3-Hydroxyacyl-[acyl-carrier protein] → H2O + But-2-enoyl-[acyl-carrier protein] in the cytosol. 3-hydroxyacyl-[acyl-carrier-protein] dehydratase (n-C4_0) (EC 4.2.1.58), no gene assigned.
- H+ + But-2-enoyl-[acyl-carrier protein] + NADPH → NADP+ + Butyryl-ACP (n-C4_0ACP) in the cytosol. enoyl-[acyl-carrier-protein] reductase (NADPH) (n-C4_0) (EC 2.3.1.86), no gene assigned.
- H+ + Malonyl-[acyl-carrier protein] + Butyryl-ACP (n-C4_0ACP) → CO2 + 3-Oxohexanoyl-[acyl-carrier protein] + acyl carrier protein in the cytosol. 3-oxoacyl-[acyl-carrier-protein] synthase (n-C6_0) (EC 2.3.1.86), no gene assigned.
- H+ + NADPH + 3-Oxohexanoyl-[acyl-carrier protein] ⇌ (R)-3-Hydroxyhexanoyl-[acyl-carrier protein] + NADP+ in the cytosol. 3-oxoacyl-[acyl-carrier-protein] reductase (n-C6_0) (EC 1.1.1.100, 2.3.1.-, 2.3.1.85), no gene assigned.
- (R)-3-Hydroxyhexanoyl-[acyl-carrier protein] → H2O + trans-Hex-2-enoyl-[acyl-carrier protein] in the cytosol. 3-hydroxyacyl-[acyl-carrier-protein] dehydratase (n-C6_0) (EC 2.3.1.-, 2.3.1.85, 2.3.1.86), no gene assigned.
- H+ + trans-Hex-2-enoyl-[acyl-carrier protein] + NADPH → NADP+ + Hexanoyl-ACP (n-C6_0ACP) in the cytosol. enoyl-[acyl-carrier-protein] reductase (NADPH) (n-C6_0) (EC 2.3.1.86), no gene assigned.
- H+ + Malonyl-[acyl-carrier protein] + Hexanoyl-ACP (n-C6_0ACP) → CO2 + 3-Oxooctanoyl-[acyl-carrier protein] + acyl carrier protein in the cytosol. 3-oxoacyl-[acyl-carrier-protein] synthase (n-C8_0) (EC 2.3.1.86), no gene assigned.
- H+ + NADPH + 3-Oxooctanoyl-[acyl-carrier protein] ⇌ (R)-3-Hydroxyoctanoyl-[acyl-carrier protein] + NADP+ in the cytosol. 3-oxoacyl-[acyl-carrier-protein] reductase (n-C8_0) (EC 1.1.1.100, 2.3.1.-, 2.3.1.85), no gene assigned.
- (R)-3-Hydroxyoctanoyl-[acyl-carrier protein] → H2O + trans-Oct-2-enoyl-[acyl-carrier protein] in the cytosol. 3-hydroxyacyl-[acyl-carrier-protein] dehydratase (n-C8_0) (EC 2.3.1.-, 2.3.1.85, 2.3.1.86), no gene assigned.
- H+ + trans-Oct-2-enoyl-[acyl-carrier protein] + NADPH → NADP+ + Octanoyl-ACP (n-C8_0ACP) in the cytosol. enoyl-[acyl-carrier-protein] reductase (NADPH) (n-C8_0) (EC 2.3.1.86), no gene assigned.
- H+ + Malonyl-[acyl-carrier protein] + Octanoyl-ACP (n-C8_0ACP) → CO2 + 3-Oxodecanoyl-[acyl-carrier protein] + acyl carrier protein in the cytosol. 3-oxoacyl-[acyl-carrier-protein] synthase (n-C10_0) (EC 2.3.1.86), no gene assigned.
- H+ + 3-Oxodecanoyl-[acyl-carrier protein] + NADPH ⇌ (R)-3-Hydroxydecanoyl-[acyl-carrier protein] + NADP+ in the cytosol. 3-oxoacyl-[acyl-carrier-protein] reductase (n-C10_0) (EC 1.1.1.100, 2.3.1.-, 2.3.1.85), no gene assigned.
- (R)-3-Hydroxydecanoyl-[acyl-carrier protein] → H2O + trans-Dec-2-enoyl-[acyl-carrier protein] in the cytosol. 3-hydroxyacyl-[acyl-carrier-protein] dehydratase (n-C10_0) (EC 2.3.1.-, 2.3.1.85, 2.3.1.86), no gene assigned.
- H+ + trans-Dec-2-enoyl-[acyl-carrier protein] + NADPH → NADP+ + Decanoyl-ACP (n-C10_0ACP) in the cytosol. enoyl-[acyl-carrier-protein] reductase (NADPH) (n-C10_0) (EC 2.3.1.86), no gene assigned.
- H+ + Malonyl-[acyl-carrier protein] + Decanoyl-ACP (n-C10_0ACP) → CO2 + 3-Oxododecanoyl-[acyl-carrier protein] + acyl carrier protein in the cytosol. 3-oxoacyl-[acyl-carrier-protein] synthase (n-C12_0) (EC 2.3.1.86), no gene assigned.
- H+ + NADPH + 3-Oxododecanoyl-[acyl-carrier protein] ⇌ (R)-3-Hydroxydodecanoyl-[acyl-carrier protein] + NADP+ in the cytosol. 3-oxoacyl-[acyl-carrier-protein] reductase (n-C12_0) (EC 1.1.1.100, 2.3.1.-, 2.3.1.85), no gene assigned.
- (R)-3-Hydroxydodecanoyl-[acyl-carrier protein] → H2O + trans-Dodec-2-enoyl-[acyl-carrier protein] in the cytosol. 3-hydroxyacyl-[acyl-carrier-protein] dehydratase (n-C12_0) (EC 2.3.1.-, 2.3.1.85, 2.3.1.86), no gene assigned.
- H+ + trans-Dodec-2-enoyl-[acyl-carrier protein] + NADPH → NADP+ + Dodecanoyl-ACP (n-C12_0ACP) in the cytosol. enoyl-[acyl-carrier-protein] reductase (NADPH) (n-C12_0) (EC 2.3.1.86), no gene assigned.
- H+ + Malonyl-[acyl-carrier protein] + Dodecanoyl-ACP (n-C12_0ACP) → CO2 + 3-Oxotetradecanoyl-[acyl-carrier protein] + acyl carrier protein in the cytosol. 3-oxoacyl-[acyl-carrier-protein] synthase (n-C14_0) (EC 2.3.1.86), no gene assigned.
- H+ + NADPH + 3-Oxotetradecanoyl-[acyl-carrier protein] → (R)-3-Hydroxytetradecanoyl-[acyl-carrier protein] + NADP+ in the cytosol. 3-oxoacyl-[acyl-carrier-protein] reductase (n-C14_0) (EC 1.1.1.100, 2.3.1.-, 2.3.1.85), no gene assigned.
- (R)-3-Hydroxytetradecanoyl-[acyl-carrier protein] → H2O + trans-Tetradec-2-enoyl-[acyl-carrier protein] in the cytosol. 3-hydroxyacyl-[acyl-carrier-protein] dehydratase (n-C14_0) (EC 2.3.1.-, 2.3.1.85, 2.3.1.86), no gene assigned.
- H+ + trans-Tetradec-2-enoyl-[acyl-carrier protein] + NADPH → NADP+ + Myristoyl-ACP (n-C14_0ACP) in the cytosol. enoyl-[acyl-carrier-protein] reductase (NADPH) (n-C14_0) (EC 2.3.1.86), no gene assigned.
- H+ + Malonyl-[acyl-carrier protein] + Myristoyl-ACP (n-C14_0ACP) → CO2 + 3-Oxohexadecanoyl-[acyl-carrier protein] + acyl carrier protein in the cytosol. 3-oxoacyl-[acyl-carrier-protein] synthase (n-C16_0) (EC 2.3.1.86), no gene assigned.
- H+ + NADPH + 3-Oxohexadecanoyl-[acyl-carrier protein] ⇌ R-3-hydroxypalmitoyl-[acyl-carrier protein] + NADP+ in the cytosol. 3-oxoacyl-[acyl-carrier-protein] reductase (n-C16_0) (EC 1.1.1.100, 2.3.1.-, 2.3.1.85), no gene assigned.
- R-3-hydroxypalmitoyl-[acyl-carrier protein] → H2O + trans-Hexadec-2-enoyl-[acyl-carrier protein] in the cytosol. 3-hydroxyacyl-[acyl-carrier-protein] dehydratase (n-C16_0) (EC 2.3.1.-, 2.3.1.85, 2.3.1.86), no gene assigned.
- H+ + trans-Hexadec-2-enoyl-[acyl-carrier protein] + NADPH → NADP+ + Palmitoyl-ACP (n-C16_0ACP) in the cytosol. enoyl-[acyl-carrier-protein] reductase (NADPH) (n-C16_0) (EC 1.3.1.10), no gene assigned.
- H+ + Malonyl-[acyl-carrier protein] + Palmitoyl-ACP (n-C16_0ACP) → CO2 + 3-Oxooctadecanoyl-[acyl-carrier protein] + acyl carrier protein in the cytosol. 3-oxoacyl-[acyl-carrier-protein] synthase (n-C18_0) (EC 2.3.1.41), no gene assigned.
- H+ + NADPH + 3-Oxooctadecanoyl-[acyl-carrier protein] → (R)-3-Hydroxyoctadecanoyl-[acyl-carrier protein] + NADP+ in the cytosol. 3-oxoacyl-[acyl-carrier-protein] reductase (n-C18_0) (EC 1.1.1.100), no gene assigned.
- (R)-3-Hydroxyoctadecanoyl-[acyl-carrier protein] → H2O + trans-octadec-2-enoyl-[acyl-carrier protein] in the cytosol. 3-hydroxyacyl-[acyl-carrier-protein] dehydratase (n-C18_0) (EC 2.3.1.-, 4.2.1.-, 4.2.1.61), no gene assigned.
- H+ + trans-octadec-2-enoyl-[acyl-carrier protein] + NADPH → NADP+ + Octadecanoyl-ACP (n-C18_0ACP) in the cytosol. enoyl-[acyl-carrier-protein] reductase (NADPH) (n-C18_0) (EC 1.3.1.10), no gene assigned.
- trans-Dec-2-enoyl-[acyl-carrier protein] ⇌ cis-dec-3-enoyl-[acyl-carrier protein] (n-C10_1) in the cytosol. trans-2-decenoyl-ACP isomerase, no gene assigned.
- H+ + Malonyl-[acyl-carrier protein] + cis-dec-3-enoyl-[acyl-carrier protein] (n-C10_1) → CO2 + 3-oxo-cis-dodec-5-enoyl-[acyl-carrier protein] + acyl carrier protein in the cytosol. 3-oxoacyl-[acyl-carrier-protein] synthase (n-C12_1) (EC 2.3.1.41), no gene assigned.
- H+ + NADPH + 3-oxo-cis-dodec-5-enoyl-[acyl-carrier protein] → (R)-3-hydroxy-cis-dodec-5-enoyl-[acyl-carrier protein] + NADP+ in the cytosol. 3-oxoacyl-[acyl-carrier-protein] reductase (n-C12_1) (EC 1.1.1.100), no gene assigned.
- (R)-3-hydroxy-cis-dodec-5-enoyl-[acyl-carrier protein] → H2O + trans-3-cis-5-dodecenoyl-[acyl-carrier protein] in the cytosol. 3-hydroxyacyl-[acyl-carrier-protein] dehydratase (n-C12_1) (EC 4.2.1.61), no gene assigned.
- H+ + trans-3-cis-5-dodecenoyl-[acyl-carrier protein] + NADPH → NADP+ + cis-dodec-5-enoyl-[acyl-carrier protein] (n-C12_1) in the cytosol. enoyl-[acyl-carrier-protein] reductase (NADPH) (n-C12_1) (EC 1.3.1.10), no gene assigned.
- H+ + Malonyl-[acyl-carrier protein] + cis-dodec-5-enoyl-[acyl-carrier protein] (n-C12_1) → CO2 + 3-oxo-cis-myristol-7-eoyl-[acyl-carrier protein] + acyl carrier protein in the cytosol. 3-oxoacyl-[acyl-carrier-protein] synthase (n-C14_1) (EC 2.3.1.41), no gene assigned.
- H+ + NADPH + 3-oxo-cis-myristol-7-eoyl-[acyl-carrier protein] → (R)-3-hydroxy-cis-myristol-7-eoyl-[acyl-carrier protein] + NADP+ in the cytosol. 3-oxoacyl-[acyl-carrier-protein] reductase (n-C14_1) (EC 1.1.1.100), no gene assigned.
- (R)-3-hydroxy-cis-myristol-7-eoyl-[acyl-carrier protein] → H2O + trans-3-cis-7-myristoleoyl-[acyl-carrier protein] in the cytosol. 3-hydroxyacyl-[acyl-carrier-protein] dehydratase (n-C14_1) (EC 4.2.1.61), no gene assigned.
- H+ + trans-3-cis-7-myristoleoyl-[acyl-carrier protein] + NADPH → NADP+ + cis-tetradec-7-enoyl-[acyl-carrier protein] (n-C14_1) in the cytosol. enoyl-[acyl-carrier-protein] reductase (NADPH) (n-C14_1) (EC 1.3.1.10), no gene assigned.
- H+ + Malonyl-[acyl-carrier protein] + cis-tetradec-7-enoyl-[acyl-carrier protein] (n-C14_1) → CO2 + 3-oxo-cis-palm-9-eoyl-[acyl-carrier protein] + acyl carrier protein in the cytosol. 3-oxoacyl-[acyl-carrier-protein] synthase (n-C16_1) (EC 2.3.1.41), no gene assigned.
- H+ + NADPH + 3-oxo-cis-palm-9-eoyl-[acyl-carrier protein] → (R)-3-hydroxy-cis-palm-9-eoyl-[acyl-carrier protein] + NADP+ in the cytosol. 3-oxoacyl-[acyl-carrier-protein] reductase (n-C16_1) (EC 1.1.1.100), no gene assigned.
- (R)-3-hydroxy-cis-palm-9-eoyl-[acyl-carrier protein] → H2O + trans-3-cis-9-palmitoleoyl-[acyl-carrier protein] in the cytosol. 3-hydroxyacyl-[acyl-carrier-protein] dehydratase (n-C16_1) (EC 4.2.1.61), no gene assigned.
- H+ + trans-3-cis-9-palmitoleoyl-[acyl-carrier protein] + NADPH → NADP+ + cis-hexadec-9-enoyl-[acyl-carrier protein] (n-C16_1) in the cytosol. enoyl-[acyl-carrier-protein] reductase (NADPH) (n-C16_1) (EC 1.3.1.10), no gene assigned.
- H+ + Malonyl-[acyl-carrier protein] + cis-hexadec-9-enoyl-[acyl-carrier protein] (n-C16_1) → CO2 + 3-oxo-cis-vacc-11-enoyl-[acyl-carrier protein] + acyl carrier protein in the cytosol. 3-oxoacyl-[acyl-carrier-protein] synthase (n-C18_1) (EC 2.3.1.179), no gene assigned.
- H+ + NADPH + 3-oxo-cis-vacc-11-enoyl-[acyl-carrier protein] → (R)-3-hydroxy-cis-vacc-11-enoyl-[acyl-carrier protein] + NADP+ in the cytosol. 3-oxoacyl-[acyl-carrier-protein] reductase (n-C18_1) (EC 1.1.1.100), no gene assigned.
- (R)-3-hydroxy-cis-vacc-11-enoyl-[acyl-carrier protein] → H2O + trans-3-cis-11-vacceoyl-[acyl-carrier protein] in the cytosol. 3-hydroxyacyl-[acyl-carrier-protein] dehydratase (n-C18_1) (EC 4.2.1.61), no gene assigned.
- H+ + trans-3-cis-11-vacceoyl-[acyl-carrier protein] + NADPH → NADP+ + cis-octadec-11-enoyl-[acyl-carrier protein] (n-C18_1) in the cytosol. enoyl-[acyl-carrier-protein] reductase (NADPH) (n-C18_1) (EC 1.3.1.10), no gene assigned.
- ATP + 2 D-Alanine ⇌ ADP + H+ + Phosphate + D-Alanyl-D-alanine in the cytosol. D-alanine-D-alanine ligase (reversible) (EC 6.3.2.4), no gene assigned.
- ATP + D-Alanyl-D-alanine + UDP-N-acetylmuramoyl-L-alanyl-D-gamma-glutamyl-meso-2,6-diaminopimelate → ADP + H+ + Phosphate + UDP-N-acetylmuramoyl-L-alanyl-D-glutamyl-meso-2,6-diaminopimeloyl-D-alanyl-D-alanine in the cytosol. UDP-N-acetylmuramoyl-L-alanyl-D-glutamyl-meso-2,6-diaminopimeloyl-D-alanyl-D-alanine synthetase (EC 6.3.2.10), no gene assigned.
- Undecaprenyl phosphate + UDP-N-acetylmuramoyl-L-alanyl-D-glutamyl-meso-2,6-diaminopimeloyl-D-alanyl-D-alanine → UMP + Undecaprenyl-diphospho-N-acetylmuramoyl-L-alanyl-D-glutamyl-meso-2,6-diaminopimeloyl-D-alanyl-D-alanine in the cytosol. phospho-N-acetylmuramoyl-pentapeptide-transferase (meso-2,6-diaminopimelate) (EC 2.7.8.13), no gene assigned.
- Undecaprenyl-diphospho-N-acetylmuramoyl-L-alanyl-D-glutamyl-meso-2,6-diaminopimeloyl-D-alanyl-D-alanine + UDP-N-acetyl-D-glucosamine → H+ + UDP + Undecaprenyl-diphospho-N-acetylmuramoyl-(N-acetylglucosamine)-L-ala-D-glu-meso-2,6-diaminopimeloyl-D-ala-D-ala in the cytosol. UDP-N-acetylglucosamine-N-acetylmuramyl-(pentapeptide)pyrophosphoryl-undecaprenol N-acetylglucosamine transferase (EC 2.4.1.227), no gene assigned.
- H+ + GDP + D-Mannose 1-phosphate → Phosphate + GDP-D-mannose in the cytosol. mannose-1-phosphate guanylyltransferase(GDP) (EC 2.7.7.22), no gene assigned.
- GDP-D-mannose → H2O + GDP-4-dehydro-6-deoxy-D-mannose in the cytosol. GDP-D-mannose dehydratase (EC 4.2.1.47), no gene assigned.
- H2O + Undecaprenyl diphosphate → H+ + Phosphate + Undecaprenyl phosphate in the cytosol. undecaprenyl-diphosphatase, no gene assigned.
- H+ + dTTP + D-Glucose 1-phosphate → Diphosphate + dTDPglucose in the cytosol. glucose-1-phosphate thymidylyltransferase (EC 2.7.7.24), no gene assigned.
- dTDPglucose → H2O + dTDP-4-dehydro-6-deoxy-D-glucose in the cytosol. dTDPglucose 4,6-dehydratase (EC 4.2.1.46), no gene assigned.
- dTDP-4-dehydro-6-deoxy-D-glucose → dTDP-4-dehydro-6-deoxy-L-mannose in the cytosol. dTDP-4-dehydrorhamnose 3,5-epimerase (EC 5.1.3.13), no gene assigned.
- H+ + NADPH + dTDP-4-dehydro-6-deoxy-L-mannose → NADP+ + dTDP-L-rhamnose in the cytosol. dTDP-4-dehydrorhamnose reductase (EC 1.1.1.133), no gene assigned.
- H2O + 1D-myo-Inositol 1-phosphate → Phosphate + myo-Inositol in the cytosol. myo-inositol 1-phosphatase (EC 3.1.3.25), no gene assigned.
- Acetyl-CoA + D-Glucosamine 1-phosphate → H+ + CoA + N-Acetyl-D-glucosamine 1-phosphate in the cytosol. glucosamine-1-phosphate N-acetyltransferase (EC 2.3.1.157, 2.3.1.4), no gene assigned.
- H+ + UTP + N-Acetyl-D-glucosamine 1-phosphate → Diphosphate + UDP-N-acetyl-D-glucosamine in the cytosol. UDP-N-acetylglucosamine diphosphorylase (EC 2.7.7.23), no gene assigned.
- Phosphoenolpyruvate + UDP-N-acetyl-D-glucosamine → Phosphate + UDP-N-acetyl-3-O-(1-carboxyvinyl)-D-glucosamine in the cytosol. UDP-N-acetylglucosamine 1-carboxyvinyltransferase (EC 2.5.1.7), no gene assigned.
- H+ + NADPH + UDP-N-acetyl-3-O-(1-carboxyvinyl)-D-glucosamine → NADP+ + UDP-N-acetylmuramate in the cytosol. UDP-N-acetylenolpyruvoylglucosamine reductase (EC 1.3.1.98), no gene assigned.
- ATP + L-Alanine + UDP-N-acetylmuramate → ADP + H+ + Phosphate + UDP-N-acetylmuramoyl-L-alanine in the cytosol. UDP-N-acetylmuramoyl-L-alanine synthetase (EC 6.3.2.8), no gene assigned.
- ATP + D-Glutamate + UDP-N-acetylmuramoyl-L-alanine → ADP + H+ + Phosphate + UDP-N-acetylmuramoyl-L-alanyl-D-glutamate in the cytosol. UDP-N-acetylmuramoyl-L-alanyl-D-glutamate synthetase (EC 6.3.2.9), no gene assigned.
- ATP + meso-2,6-Diaminoheptanedioate + UDP-N-acetylmuramoyl-L-alanyl-D-glutamate → ADP + H+ + Phosphate + UDP-N-acetylmuramoyl-L-alanyl-D-gamma-glutamyl-meso-2,6-diaminopimelate in the cytosol. UDP-N-acetylmuramoyl-L-alanyl-D-glutamyl-meso-2,6-diaminopimelate synthetase (EC 6.3.2.13), no gene assigned.